One subsystem of Genome-scale model of Yarrowia lipolytica W29 (yhong075-sketch/iyali26_gem), a genome-scale metabolic model of Yarrowia lipolytica: 29 reactions and 17 genes.

1. glutathione transport, EC 7.4.2.10
   glutathione [cytoplasm] -> glutathione [vacuole]
   Genes: COBRAProtein774 or YALI1_D31719g or YALI1_A20558g or YALI1_A17289g or YALI1_C25190g or COBRAProtein773 or YALI1_F39426g or COBRAProtein601 or YALI1_F15961g Closed in the default model.

2. glycogen vacuolar 'transport' via autophagy
   glycogen [cytoplasm] -> glycogen [vacuole] Closed in the default model.

3. glucose transport, vacuolar
   D-glucose [cytoplasm] -> D-glucose [vacuole] Closed in the default model.

4. phosphate transport
   phosphate [cytoplasm] -> phosphate [vacuole] Closed in the default model.

5. trehalose vacuolar transport
   trehalose [cytoplasm] -> trehalose [vacuole] Closed in the default model.

6. water diffusion
   H2O [cytoplasm] -> H2O [vacuole] Closed in the default model.

7. Ala-Gly transport via proton antiport
   Ala-Gly [cytoplasm] <-> Ala-Gly [vacuole]

8. L-alanine transport (vacuole)
   L-alanine [cytoplasm] <-> L-alanine [vacuole]

9. L-asparagine transport
   L-asparagine [cytoplasm] + H+_p+1 [vacuole] -> H+_p+1 [cytoplasm] + L-asparagine [vacuole]
   Genes: YALI1_F37658g Closed in the default model.

10. L-aspartate transport
   H+_p+1 [vacuole] + L-asparagine [vacuole] -> H+_p+1 [cytoplasm] + L-asparagine [cytoplasm]
   Genes: COBRAProtein791 Closed in the default model.

11. spermidine transport
   spermidine [cytoplasm] + H+_p+1 [vacuole] + 2 H+_p+1 [cytoplasm] -> spermidine [vacuole]
   Genes: YALI1_A15624g or YALI1_F10342g Closed in the default model.

12. H+ diffusion
   H+_p+1 [cytoplasm] -> H+_p+1 [vacuole] Closed in the default model.

13. L-aspartate transport
   H+_p+1 [vacuole] + L-aspartate [vacuole] -> H+_p+1 [cytoplasm] + L-aspartate [cytoplasm]
   Genes: YALI1_D14670g Closed in the default model.

14. Gly-Asp transport via proton antiport
   H+_p+1 [cytoplasm] + Gly-Asp [cytoplasm] <-> H+_p+1 [vacuole] + Gly-Asp [vacuole]

15. L-glutamate transport
   H+_p+1 [vacuole] + L-glutamate [vacuole] -> H+_p+1 [cytoplasm] + L-glutamate [cytoplasm]
   Genes: YALI1_D14670g Closed in the default model.

16. Gly-glu transport via proton antiport
   H+_p+1 [cytoplasm] + Gly_Glu [cytoplasm] <-> H+_p+1 [vacuole] + Gly_Glu [vacuole]

17. L-glutamine transport
   L-glutamine [cytoplasm] + H+_p+1 [vacuole] -> H+_p+1 [cytoplasm] + L-glutamine [vacuole]
   Genes: YALI1_F37658g Closed in the default model.

18. L-glutamine transport
   H+_p+1 [vacuole] + L-glutamine [vacuole] -> H+_p+1 [cytoplasm] + L-glutamine [cytoplasm]
   Genes: COBRAProtein791 Closed in the default model.

19. Glycine transport (vacuole)
   H+_p+1 [cytoplasm] + L-glycine [cytoplasm] <-> H+_p+1 [vacuole] + L-glycine [vacuole]

20. L-isoleucine transport
   L-isoleucine [cytoplasm] + H+_p+1 [vacuole] -> H+_p+1 [cytoplasm] + L-isoleucine [vacuole]
   Genes: YALI1_F37658g

21. L-isoleucine transport
   H+_p+1 [vacuole] + L-isoleucine [vacuole] -> H+_p+1 [cytoplasm] + L-isoleucine [cytoplasm]
   Genes: COBRAProtein795 or COBRAProtein791 Closed in the default model.

22. proline transport (vacuole)
   H+_p+1 [cytoplasm] + L-proline [cytoplasm] <-> H+_p+1 [vacuole] + L-proline [vacuole]

23. L-leucine transport, vacuoluar
   L-leucine [cytoplasm] + H+_p+1 [vacuole] -> H+_p+1 [cytoplasm] + L-leucine [vacuole]
   Genes: YALI1_F37658g Closed in the default model.

24. L-leucine transport, vacuoluar
   H+_p+1 [vacuole] + L-leucine [vacuole] -> H+_p+1 [cytoplasm] + L-leucine [cytoplasm]
   Genes: COBRAProtein791 or COBRAProtein795 Closed in the default model.

25. L-tyrosine transport
   L-tyrosine [cytoplasm] + H+_p+1 [vacuole] -> H+_p+1 [cytoplasm] + L-tyrosine [vacuole]
   Genes: YALI1_E21478g or YALI1_F37658g Closed in the default model.

26. L-tyrosine transport
   H+_p+1 [vacuole] + L-tyrosine [vacuole] -> H+_p+1 [cytoplasm] + L-tyrosine [cytoplasm]
   Genes: COBRAProtein791 or COBRAProtein795 Closed in the default model.

27. putrescine transport
   putrescine [cytoplasm] + H+_p+1 [vacuole] -> H+_p+1 [cytoplasm] + putrescine [vacuole]
   Genes: YALI1_A15624g or YALI1_F10342g Closed in the default model.

28. spermine transport
   spermine [cytoplasm] + H+_p+1 [vacuole] -> H+_p+1 [cytoplasm] + spermine [vacuole]
   Genes: YALI1_B27564g or YALI1_A15624g or YALI1_F10342g Closed in the default model.

29. cytosol nonspecific dipeptidase
   H2O + Gly_Glu -> L-glutamate + L-glycine  (vacuole)

Genes: COBRAProtein774, YALI1_D31719g, YALI1_A20558g, YALI1_A17289g, YALI1_C25190g, COBRAProtein773, YALI1_F39426g, COBRAProtein601, YALI1_F15961g, YALI1_F37658g, COBRAProtein791, YALI1_D14670g, COBRAProtein795, YALI1_E21478g, YALI1_A15624g, YALI1_F10342g, YALI1_B27564g

Subsystem: Transport, vacuole